Generated by homology with MetaCyc database (JunGeng/Microbiota-D3): L-arginine biosynthesis II (acetyl cycle)
Organism: Parabacteroides merdae ATCC 43184
3 reactions and 4 genes.

1. arginosuccinate synthetase;argininosuccinate synthase (ARGSUCCINSYN-RXN), EC 6.3.4.5
   ATP + L-aspartate + L-citrulline => AMP + L-arginino-succinate + diphosphate + H+  (system)
   Genes: DY317_RS05790

2. argininosuccinate lyase;argininosuccinase (ARGSUCCINLYA-RXN), EC 4.3.2.1
   L-arginino-succinate <=> L-arginine + fumarate  (system)
   Genes: argH

3. carbamoyl phosphate synthase;carbamoyl-phosphate synthetase;carbamoyl phosphate synthetase;glutamine-dependent carbamoyl-phosphate synthase;carbamoyl-phosphate synthase (glutamine-hydrolysing) (CARBPSYN-RXN), EC 6.3.5.5
   2 ATP + L-glutamine + hydrogencarbonate + H2O => 2 ADP + carbamoyl phosphate + L-glutamate + 2 H+ + phosphate  (system)
   Genes: carB or carB or carA

Genes: DY317_RS05790, argH, carB, carA